One subsystem of 165179.0 (lanl/friendlyNets), a genome-scale metabolic model of Segatella copri: 36 reactions and 13 genes.
The model file names no subsystems; reactions are grouped by the subsystem or pathway that their identifiers have in BiGG, VMH, KEGG or MetaCyc, so a group may be only a fragment of its pathway.

1. (3R)-3-Hydroxybutanoyl-[acyl-carrier-protein] hydro-lyase, EC 2.3.1.85, 2.3.1.86, 4.2.1.58
   (R)-3-Hydroxyoctanoyl-[acyl-carrier protein] <-> (2E)-Octenoyl-[acp] + H2O  (cytosol)
   Genes: QNT66445.1

2. Octanoyl-[acyl-carrier protein]:malonyl-CoA C-acyltransferase(decarboxylating, oxoacyl- and enoyl-reducing), EC 1.3.1.9, 2.3.1.86
   NADH + H+ + (2E)-Octenoyl-[acp] -> NAD + Octanoyl-ACP  (cytosol)
   Genes: QNT67095.1

3. fatty-acyl-ACP hydrolase, EC 3.1.2.-, 3.1.2.14
   Octanoyl-ACP + H2O -> octanoate + H+ + ACP  (cytosol)
   Genes: QNT66320.1

4. [Acyl-carrier-protein] acetyltransferase
   hexadecanoyl-acp + CoA + H+ <-> Palmitoyl-CoA + ACP  (cytosol)
   Genes: QNT66300.1

5. Malonyl-CoA:[acyl-carrier-protein] S-malonyltransferase, EC 2.3.1.39, 2.3.1.85, 2.3.1.86
   Malonyl-CoA + H+ + ACP <-> CoA + Malonyl-acyl-carrierprotein-  (cytosol)
   Genes: QNT66300.1 or QNT67214.1

6. butyryl-[acyl-carrier protein]:malonyl-[acyl-carrier-protein] C-acyltransferase (decarboxylating), EC 2.3.1.179, 2.3.1.180, 2.3.1.41
   Butyryl-ACP + Malonyl-acyl-carrierprotein- -> 3-Oxohexanoyl-[acp] + CO2 + ACP  (cytosol)
   Genes: QNT67215.1

7. (3R)-3-Hydroxyhexanoyl-[acyl-carrier-protein]:NADP+ oxidoreductase, EC 1.1.1.100, 2.3.1.85, 2.3.1.86
   D-3-Hydroxyhexanoyl-[acp] + NADP <-> NADPH + 3-Oxohexanoyl-[acp]  (cytosol)
   Genes: QNT67652.1

8. acetyl-CoA:[acyl-carrier-protein] S-acetyltransferase, EC 2.3.1.179, 2.3.1.180, 2.3.1.38
   Acetyl-CoA + ACP <-> CoA + Acetyl-ACP  (cytosol)
   Genes: QNT67214.1

9. Acyl-[acyl-carrier-protein]:malonyl-[acyl-carrier-protein] C-acyltransferase (decarboxylating), EC 2.3.1.179, 2.3.1.180, 2.3.1.41
   Acetyl-ACP + Malonyl-acyl-carrierprotein- -> CO2 + Acetoacetyl-ACP + ACP  (cytosol)
   Genes: QNT67215.1

10. (3R)-3-Hydroxybutanoyl-[acyl-carrier protein]:NADP+ oxidoreductase, EC 1.1.1.100, 2.3.1.85, 2.3.1.86
   NADP + (R)-3-Hydroxybutanoyl-[acyl-carrier protein] <-> NADPH + Acetoacetyl-ACP  (cytosol)
   Genes: QNT67652.1

11. hexanoyl-[acyl-carrier protein]:malonyl-[acyl-carrier-protein] C-acyltransferase (decarboxylating), EC 2.3.1.179, 2.3.1.180, 2.3.1.41
   Hexanoyl-ACP + H+ + Malonyl-acyl-carrierprotein- -> 3-oxooctanoyl-acp + CO2 + ACP  (cytosol)
   Genes: QNT67215.1

12. (3R)-3-Hydroxyoctanoyl-[acyl-carrier-protein]:NADP+ oxidoreductase, EC 1.1.1.100, 2.3.1.85, 2.3.1.86
   NADP + (R)-3-Hydroxyoctanoyl-[acyl-carrier protein] <-> NADPH + H+ + 3-oxooctanoyl-acp  (cytosol)
   Genes: QNT67652.1

13. FabH, EC 2.3.1.180
   Acetyl-CoA + Malonyl-acyl-carrierprotein- -> Acetoacetyl-ACP + CoA + CO2  (cytosol)
   Genes: QNT66663.1

14. Decanoyl-[acyl-carrier protein]:malonyl-[acyl-carrier-protein] C-acyltransferase (decarboxylating), EC 2.3.1.179, 2.3.1.180, 2.3.1.41
   Decanoyl-ACP + Malonyl-acyl-carrierprotein- -> 3-oxododecanoyl-acp + CO2 + ACP  (cytosol)
   Genes: QNT67215.1

15. (3R)-3-Hydroxydodecanoyl-[acyl-carrier-protein]:NADP+ oxidoreductase, EC 1.1.1.100, 2.3.1.85, 2.3.1.86
   D-3-Hydroxydodecanoyl-[acp] + NADP <-> NADPH + 3-oxododecanoyl-acp  (cytosol)
   Genes: QNT67652.1

16. dodecanoyl-[acyl-carrier-protein]:malonyl-[acyl-carrier-protein] C-acyltransferase (decarboxylating), EC 2.3.1.179, 2.3.1.180, 2.3.1.41
   Dodecanoyl-ACP + Malonyl-acyl-carrierprotein- -> 3-oxotetradecanoyl-acp + CO2 + ACP  (cytosol)
   Genes: QNT67215.1

17. (3R)-3-Hydroxytetradecanoyl-[acyl-carrier-protein]:NADP+ oxidoreductase, EC 1.1.1.100, 2.3.1.85, 2.3.1.86
   NADP + HMA <-> NADPH + 3-oxotetradecanoyl-acp  (cytosol)
   Genes: QNT67652.1

18. Tetradecanoyl-[acyl-carrier protein]:malonyl-[acyl-carrier-protein] C-acyltransferase (decarboxylating), EC 2.3.1.179, 2.3.1.180, 2.3.1.41
   Myristoyl-ACP + Malonyl-acyl-carrierprotein- -> CO2 + 3-oxohexadecanoyl-acp + ACP  (cytosol)
   Genes: QNT67215.1

19. (3R)-3-Hydroxypalmitoyl-[acyl-carrier-protein]:NADP+ oxidoreductase, EC 1.1.1.100, 2.3.1.85, 2.3.1.86
   R-3-hydroxypalmitoyl-acyl-carrierprotein- + NADP <-> 3-oxohexadecanoyl-acp + NADPH  (cytosol)
   Genes: QNT67652.1

20. Octanoyl-[acyl-carrier protein]:malonyl-[acyl-carrier-protein] C-acyltransferase (decarboxylating), EC 2.3.1.179, 2.3.1.180, 2.3.1.41
   Octanoyl-ACP + Malonyl-acyl-carrierprotein- -> CO2 + 3-oxodecanoyl-acp + ACP  (cytosol)
   Genes: QNT67215.1

21. (3R)-3-Hydroxydecanoyl-[acyl-carrier-protein]:NADP+ oxidoreductase, EC 1.1.1.100, 2.3.1.85, 2.3.1.86
   (R)-3-Hydroxydecanoyl-[acyl-carrier protein] + NADP <-> 3-oxodecanoyl-acp + NADPH + H+  (cytosol)
   Genes: QNT67652.1

22. (3R)-3-Hydroxybutanoyl-[acyl-carrier-protein] hydro-lyase, EC 4.2.1.58
   (R)-3-Hydroxybutanoyl-[acyl-carrier protein] <-> But-2-enoyl-[acyl-carrier protein] + H2O  (cytosol)
   Genes: QNT66445.1

23. Butyryl-[acyl-carrier protein]:malonyl-CoA C-acyltransferase(decarboxylating, oxoacyl- and enoyl-reducing), EC 1.3.1.9, 2.3.1.86
   NADH + 2 H+ + But-2-enoyl-[acyl-carrier protein] -> NAD + Butyryl-ACP  (cytosol)
   Genes: QNT67095.1

24. Decanoyl-[acyl-carrier protein]:malonyl-CoA C-acyltransferase(decarboxylating, oxoacyl- and enoyl-reducing), EC 1.3.1.9, 2.3.1.86
   (2E)-Decenoyl-[acp] + NADH + 2 H+ -> NAD + Decanoyl-ACP  (cytosol)
   Genes: QNT67095.1

25. fatty-acyl-ACP hydrolase, EC 3.1.2.-, 3.1.2.14
   H2O + Decanoyl-ACP -> Decanoate + H+ + ACP  (cytosol)
   Genes: QNT66320.1

26. (3R)-3-Hydroxybutanoyl-[acyl-carrier-protein] hydro-lyase, EC 2.3.1.85, 2.3.1.86, 4.2.1.58
   D-3-Hydroxyhexanoyl-[acp] <-> (2E)-Hexenoyl-[acp] + H2O  (cytosol)
   Genes: QNT66445.1

27. Hexanoyl-[acyl-carrier protein]:malonyl-CoA C-acyltransferase(decarboxylating, oxoacyl- and enoyl-reducing), EC 1.3.1.9, 2.3.1.86
   NADH + H+ + (2E)-Hexenoyl-[acp] -> NAD + Hexanoyl-ACP  (cytosol)
   Genes: QNT67095.1

28. (3R)-3-Hydroxybutanoyl-[acyl-carrier-protein] hydro-lyase, EC 2.3.1.85, 2.3.1.86, 4.2.1.58
   D-3-Hydroxydodecanoyl-[acp] <-> H2O + (2E)-Dodecenoyl-[acp]  (cytosol)
   Genes: QNT66445.1

29. Dodecanoyl-[acyl-carrier protein]:malonyl-CoA C-acyltransferase(decarboxylating, oxoacyl- and enoyl-reducing), EC 1.3.1.9, 2.3.1.86
   (2E)-Dodecenoyl-[acp] + NADH + 2 H+ -> Dodecanoyl-ACP + NAD  (cytosol)
   Genes: QNT67095.1

30. Dodecanoyl-[acyl-carrier-protein] hydrolase, EC 3.1.2.14, 3.1.2.21
   H2O + Dodecanoyl-ACP -> ddca + H+ + ACP  (cytosol)
   Genes: QNT66320.1

31. Acetyl-CoA:carbon-dioxide ligase (ADP-forming), EC 6.4.1.2
   ATP + Acetyl-CoA + H2CO3 -> ADP + Phosphate + H+ + Malonyl-CoA  (cytosol)
   Genes: QNT65526.1 or QNT66407.1

32. Tetradecanoyl-[acyl-carrier protein]:malonyl-CoA C-acyltransferase(decarboxylating, oxoacyl- and enoyl-reducing), EC 1.3.1.9, 2.3.1.86
   (2E)-Tetradecenoyl-[acp] + NADH + 2 H+ -> NAD + Myristoyl-ACP  (cytosol)
   Genes: QNT67095.1

33. (3R)-3-Hydroxypalmitoyl-[acyl-carrier-protein] hydro-lyase, EC 2.3.1.85, 2.3.1.86, 4.2.1.61
   R-3-hydroxypalmitoyl-acyl-carrierprotein- <-> H2O + (2E)-Hexadecenoyl-[acp]  (cytosol)
   Genes: QNT66445.1

34. Hexadecanoyl-[acyl-carrier protein]:malonyl-CoA C-acyltransferase(decarboxylating, oxoacyl- and enoyl-reducing), EC 1.3.1.9, 2.3.1.86
   (2E)-Hexadecenoyl-[acp] + NADH + H+ -> NAD + hexadecanoyl-acp  (cytosol)
   Genes: QNT67095.1

35. Oleoyl-[acyl-carrier-protein] hydrolase, EC 2.3.1.85, 3.1.2.14
   H2O + hexadecanoyl-acp -> Palmitate + ACP  (cytosol)
   Genes: QNT66320.1

36. Palmitate:CoA ligase (AMP-forming), EC 6.2.1.3
   ATP + CoA + Palmitate -> PPi + AMP + H+ + Palmitoyl-CoA  (cytosol)
   Genes: QNT65472.1 or QNT67435.1 or QNT65471.1

Subsystem: Fatty acid biosynthesis